# Sulfur relay system - Enterobacteriaceae endosymbiont of Macroplea mutica
KEGG pathway eem04122
Organism: Enterobacteriaceae endosymbiont of Macroplea mutica (Prokaryotes > Bacteria > Enterobacteria > unclassified Enterobacteriaceae)
Genes are placed on KEGG's reference pathway by orthology. The organism may not use every step.
Only part of this genome's gene assignments is listed here.
Class: Genetic Information Processing > Folding, sorting and degradation

## Interactions and regulation (reference wiring, genes placed by orthology)
- tusB activates tusC.
- tusD activates tusC and tusE.
- tusE activates mnmA by binding.

## Genes
- mnmA (GJT87_02130): tRNA 2-thiouridine(34) synthase MnmA [K00566; EC 2.8.1.13]
- GJT87_01800: aminotransferase class V-fold PLP-dependent enzyme [K04487; EC 2.8.1.7]
- tusD (GJT87_01685): tRNA 2-thiouridine synthesizing protein D [K07235; EC 2.8.1.-]
- tusC (GJT87_01680): tRNA 2-thiouridine synthesizing protein C [K07236]
- tusB (GJT87_01675): tRNA 2-thiouridine synthesizing protein B [K07237]
- tusE (GJT87_00055): tRNA 2-thiouridine synthesizing protein E [K11179; EC 2.8.1.-]
